# Cardiolipin Biosynthesis CL(15:0/19:0/23:0/a-25:0) (SMP0222073)

Organism: Homo sapiens
Category: Metabolic

## Description
Cardiolipin (CL) is an important component of the inner mitochondrial membrane where it constitutes about 20% of the total lipid composition. It is essential for the optimal function of numerous enzymes that are involved in mitochondrial energy metabolism (Wikipedia). Cardiolipin biosynthesis occurs mainly in the mitochondria, but there also exists an alternative synthesis route for CDP-diacylglycerol that takes place in the endoplasmic reticulum. This second route may supplement this pathway. All membrane-localized enzymes are coloured dark green in the image. First, dihydroxyacetone phosphate (or glycerone phosphate) from glycolysis is used by the cytosolic enzyme glycerol-3-phosphate dehydrogenase [NAD(+)] to synthesize sn-glycerol 3-phosphate. Second, the mitochondrial outer membrane enzyme glycerol-3-phosphate acyltransferase esterifies an acyl-group to the sn-1 position of sn-glycerol 3-phosphate to form 1-acyl-sn-glycerol 3-phosphate (lysophosphatidic acid or LPA). Third, the enzyme 1-acyl-sn-glycerol-3-phosphate acyltransferase converts LPA into phosphatidic acid (PA or 1,2-diacyl-sn-glycerol 3-phosphate) by esterifying an acyl-group to the sn-2 position of the glycerol backbone. PA is then transferred to the inner mitochondrial membrane to continue cardiolipin synthesis. Fourth, magnesium-dependent phosphatidate cytidylyltransferase catalyzes the conversion of PA into CDP-diacylglycerol. Fifth, CDP-diacylglycerol--glycerol-3-phosphate 3-phosphatidyltransferase synthesizes phosphatidylglycerophosphate (PGP). Sixth, phosphatidylglycerophosphatase and protein-tyrosine phosphatase dephosphorylates PGP to form phosphatidylglycerol (PG). Last, cardiolipin synthase catalyzes the synthesis of cardiolipin by transferring a phosphatidyl group from a second CDP-diacylglycerol to PG. It requires a divalent metal cation cofactor.

## Proteins
Glycerol-3-phosphate dehydrogenase [NAD(+)], cytoplasmic (GPD1, P21695); 1-Acyl-sn-glycerol-3-phosphate acyltransferase epsilon (AGPAT5, Q9NUQ2); Phosphatidate cytidylyltransferase 2 (CDS2, O95674); CDP-diacylglycerol--glycerol-3-phosphate 3-phosphatidyltransferase, mitochondrial (PGS1, Q32NB8); Phosphatidylglycerophosphatase and protein-tyrosine phosphatase 1 (PTPMT1, Q8WUK0); Cardiolipin synthase (CRLS1, Q9UJA2); Glycerol-3-phosphate acyltransferase

## Genes in the diagram
GPAM

## Metabolites
CDP-DG(15:0/15:0); Coenzyme A; Cytidine monophosphate; Cytidine triphosphate; Dihydroxyacetone phosphate; Glycerol 3-phosphate; Hydrogen Ion; LysoPA(15:0/0:0); NAD; NADH; Oleoyl-CoA; PA(15:0/15:0); PG(16:0/16:0); PGP(15:0/15:0); Phosphate; Pyrophosphate; Tetradecanoyl-CoA ; Water

## Reactions among these elements
1. Dihydroxyacetone phosphate + NADH => Glycerol 3-phosphate + NAD; catalyst: Glycerol-3-phosphate dehydrogenase [NAD(+)], cytoplasmic (GPD1)
2. CDP-DG(15:0/15:0) + Glycerol 3-phosphate => PGP(15:0/15:0) + Cytidine monophosphate; catalyst: CDP-diacylglycerol--glycerol-3-phosphate 3-phosphatidyltransferase, mitochondrial

## References
PMID 16678169, PMID 21173190, PMID 22409430, PMID 16460752, PMID 24549054, PMID 7772607, PMID 14702039, PMID 17974005